modelS_glutamate_glutamine_change_6_ASNS1_chnage_dir_180917 (sulheim/iKS1317): Purine metabolism
Organism: Streptomyces coelicolor A3(2)
9 reactions and 9 genes.
The model file names no subsystems; reactions are grouped by the subsystem or pathway that their identifiers have in BiGG, VMH, KEGG or MetaCyc, so a group may be only a fragment of its pathway.

- ATP + IDP ⇌ ADP + ITP in the cytoplasm. nucleoside-diphosphate kinase (ATP:IDP) (EC 2.7.4.6), encoded by SCO2612.
- H+ [extracellular] + Allantoin [extracellular] ⇌ H+ [cytoplasm] + Allantoin [cytoplasm]. allantoin transport in via proton symport, encoded by SCO6417 or SCO7500.
- H2O + O2 + Urate ⇌ Hydrogen peroxide + 5-Hydroxyisourate in the cytoplasm. urate:oxygen oxidoreductase, encoded by SCO6211.
- H2O + 5-Hydroxyisourate → H+ + 5-Hydroxy-2-oxo-4-ureido-2,5-dihydro-1H-imidazole-5-carboxylate in the cytoplasm. 5-hydroxyisourate amidohydrolase, encoded by SCO6210.
- H+ + 5-Hydroxy-2-oxo-4-ureido-2,5-dihydro-1H-imidazole-5-carboxylate → CO2 + Allantoin in the cytoplasm. 5-hydroxy-2-oxo-4-ureido-2,5-dihydro-1H-imidazole-5-carboxylate carboxy-lyase [(S)-allantoin-forming], encoded by SCO6209.
- H+ + O2 + Nicotinamide adenine dinucleotide - reduced + Urate → H2O + Nicotinamide adenine dinucleotide + 5-Hydroxyisourate in the cytoplasm. urate,NADH:oxygen oxidoreductase (5-hydroxyisourate forming), no gene assigned.
- Ammonium + ATP + Xanthosine 5'-phosphate → 2 H+ + AMP + Diphosphate + GMP in the cytoplasm. Xanthosine-5'-phosphate:ammonia ligase (AMP-forming), encoded by SCO4785.
- H+ + ATP + Sulfate ⇌ Diphosphate + Adenosine 5'-phosphosulfate in the cytoplasm. ATP:sulfate adenylyltransferase, encoded by SCO6097 and SCO6098.
- H2O + (S)-Ureidoglycine ⇌ Ammonium + (-)-Ureidoglycolate in the cytoplasm. Ureidoglycine aminohydrolase, no gene assigned.

Genes: SCO2612, SCO6417, SCO7500, SCO6211, SCO6209, SCO6210, SCO4785, SCO6097, SCO6098